One subsystem of Generated by homology with MetaCyc database (JunGeng/Microbiota-D3), a genome-scale metabolic model of Ligilactobacillus salivarius UCC118: 4 reactions and 3 genes.

1. isopentenyl-diphosphate Delta-isomerase;isopentenyl-diphosphate delta-isomerase;isopentenyl diphosphate isomerase;isopentenyl pyrophosphate isomerase;IPP isomerase, EC 5.3.3.2
   isopentenyl diphosphate ⇌ dimethylallyl diphosphate  (system)
   Genes: YP_535575.1
   Rhea 23287; KEGG R01123

2. acetyl-CoA C-acetyltransferase;acetoacetyl-CoA thiolase;acetyl-CoA acetyltransferase;acetoacetyl-CoA beta-ketothiolase, EC 2.3.1.9
   2 acetyl-CoA ⇌ acetoacetyl-CoA + CoA  (system)
   Genes: YP_535122.1
   Rhea 21039; KEGG R00238

3. hydroxymethylglutaryl CoA synthase;hydroxymethylglutaryl-CoA synthase;hydroxymethyl glutaryl-CoA synthase, EC 2.3.3.10
   acetoacetyl-CoA + acetyl-CoA + H2O ⇌ (S)-3-hydroxy-3-methylglutaryl-CoA + CoA + H+  (system)
   Genes: YP_535418.1
   Rhea 10191; KEGG R01978

4. 3-hydroxy-3-methylglutaryl-CoA reductase;3-hydroxy-3-methylglutaryl coenzyme A reductase;3-hydroxy-3-methylglutaryl-coenzyme A reductase;hydroxymethylglutaryl-CoA reductase;3-hydroxy-3methylglutary-CoA reductase, EC 1.1.1.34
   CoA + (R)-mevalonate + 2 NADP+ ⇌ (S)-3-hydroxy-3-methylglutaryl-CoA + 2 NADPH + 2 H+  (system)
   Genes: YP_535122.1
   Rhea 15992; KEGG R02082

Subsystem: mevalonate pathway III (archaea)